# Glycolysis / Gluconeogenesis - Dolichospermum sp. DL01
KEGG pathway doc00010
Organism: Dolichospermum sp. DL01 (Prokaryotes > Bacteria > Cyanobacteriota > Dolichospermum)
Derived from the reference map by orthology, which does not show that the pathway is active here.
Only part of this genome's gene assignments is listed here.
Class: Metabolism > Carbohydrate metabolism

## Glycolysis, core module involving three-carbon compounds (module M00002, complete in this genome)
Step 1: Glycerone phosphate <=> D-Glyceraldehyde 3-phosphate. D-Glyceraldehyde 3-phosphate <=> Glycerone phosphate (R01015, EC 5.3.1.1). Catalysed by triosephosphate isomerase (TIM): HEQ26_21280.
Step 2: D-Glyceraldehyde 3-phosphate <=> 3-Phospho-D-glyceroyl phosphate. D-Glyceraldehyde 3-phosphate + Orthophosphate + NAD+ <=> 3-Phospho-D-glyceroyl phosphate + NADH + H+ (R01061, EC 1.2.1.12). Catalysed by glyceraldehyde 3-phosphate dehydrogenase (phosphorylating): gap (HEQ26_20610).
Step 3: 3-Phospho-D-glyceroyl phosphate <=> 3-Phospho-D-glycerate. Reaction R01512.
Step 4: 3-Phospho-D-glycerate <=> 2-Phospho-D-glycerate. Reaction R01518.
Step 5: 2-Phospho-D-glycerate <=> Phosphoenolpyruvate. 2-Phospho-D-glycerate <=> Phosphoenolpyruvate + H2O (R00658, EC 4.2.1.11). Catalysed by enolase 1/2/3: eno (HEQ26_01325).
Step 6: Phosphoenolpyruvate => Pyruvate. ATP + Pyruvate <=> ADP + Phosphoenolpyruvate (R00200, EC 2.7.1.40). Catalysed by pyruvate kinase: HEQ26_20875.

## Pyruvate oxidation, pyruvate => acetyl-CoA (module M00307, complete in this genome)
Step 1: Pyruvate + Thiamin diphosphate => 2-(alpha-Hydroxyethyl)thiamine diphosphate. Pyruvate + Thiamin diphosphate <=> 2-(alpha-Hydroxyethyl)thiamine diphosphate + CO2 (R00014, EC 1.2.4.1). Catalysed by pyruvate dehydrogenase E1 component subunit alpha: pdhA (HEQ26_15865); pyruvate dehydrogenase E1 component subunit beta: HEQ26_13415.
Step 2: 2-(alpha-Hydroxyethyl)thiamine diphosphate + Enzyme N6-(lipoyl)lysine <=> [Dihydrolipoyllysine-residue acetyltransferase] S-acetyldihydrolipoyllysine + Thiamin diphosphate (R03270, EC 1.2.4.1). Catalysed by pyruvate dehydrogenase E1 component subunit alpha: pdhA; pyruvate dehydrogenase E1 component subunit beta: HEQ26_13415.
Step 3: [Dihydrolipoyllysine-residue acetyltransferase] S-acetyldihydrolipoyllysine <=> Acetyl-CoA + Enzyme N6-(dihydrolipoyl)lysine. Reaction R02569.
  Alternative to steps 1-3: Pyruvate => Acetyl-CoA. Pyruvate + CoA + NAD+ <=> Acetyl-CoA + CO2 + NADH + H+ (R00209, EC 1.2.1.104). Catalysed by pyruvate dehydrogenase E1 component subunit alpha: pdhA; pyruvate dehydrogenase E1 component subunit beta: HEQ26_13415; dihydrolipoyl dehydrogenase: lpdA (HEQ26_06335). Alternatively: 2 Reduced ferredoxin + Acetyl-CoA + CO2 + 2 H+ <=> 2 Oxidized ferredoxin + Pyruvate + CoA (R01196, EC 1.2.7.1). Catalysed by pyruvate-ferredoxin/flavodoxin oxidoreductase: nifJ (HEQ26_01930), nifJ (HEQ26_17840). Alternatively: Pyruvate + CoA + Oxidized flavodoxin <=> Acetyl-CoA + CO2 + Reduced flavodoxin (R10866, EC 1.2.8.1). Catalysed by pyruvate-ferredoxin/flavodoxin oxidoreductase: nifJ.
Step 4: Enzyme N6-(dihydrolipoyl)lysine <=> Enzyme N6-(lipoyl)lysine. Enzyme N6-(dihydrolipoyl)lysine + NAD+ <=> Enzyme N6-(lipoyl)lysine + NADH + H+ (R07618, EC 1.8.1.4). Catalysed by dihydrolipoyl dehydrogenase: lpdA.

## Gluconeogenesis, oxaloacetate => fructose-6P (module M00003, partly present)
Step 1: Oxaloacetate => Phosphoenolpyruvate. Reaction R00431 or R00726 or R00341.
Step 2: Phosphoenolpyruvate <=> 2-Phospho-D-glycerate. Reaction R00658 (eno), as in step 5 of module M00002.
Step 3: 2-Phospho-D-glycerate <=> 3-Phospho-D-glycerate. Reaction R01518.
Step 4: 3-Phospho-D-glycerate <=> 3-Phospho-D-glyceroyl phosphate. Reaction R01512.
Step 5: 3-Phospho-D-glyceroyl phosphate <=> D-Glyceraldehyde 3-phosphate. Reaction R01061 (gap), as in step 2 of module M00002.
Step 6: D-Glyceraldehyde 3-phosphate <=> Glycerone phosphate. Reaction R01015 (HEQ26_21280), as in step 1 of module M00002.
Step 7: Glycerone phosphate + D-Glyceraldehyde 3-phosphate <=> D-Fructose 1,6-bisphosphate. D-Fructose 1,6-bisphosphate <=> Glycerone phosphate + D-Glyceraldehyde 3-phosphate (R01068, EC 4.1.2.13). Catalysed by fructose-bisphosphate aldolase, class II: fba (HEQ26_05845).
Step 8: D-Fructose 1,6-bisphosphate => D-Fructose 6-phosphate. D-Fructose 1,6-bisphosphate + H2O <=> D-Fructose 6-phosphate + Orthophosphate (R00762, EC 3.1.3.11). Catalysed by fructose-1,6-bisphosphatase I: fbp (HEQ26_15020); fructose-1,6-bisphosphatase II / sedoheptulose-1,7-bisphosphatase: glpX (HEQ26_20530).

## Further reactions
  Acetate => Acetyl-CoA. ATP + Acetate + CoA <=> AMP + Diphosphate + Acetyl-CoA (R00235, EC 6.2.1.1). Catalysed by acetyl-CoA synthetase: acs (HEQ26_21790).

## Modules complete in this genome
  Glycolysis, core module involving three-carbon compounds (M00002)
  Glycolysis (Embden-Meyerhof pathway), glucose => pyruvate (M00001)
  Pyruvate oxidation, pyruvate => acetyl-CoA (M00307)
